agita_genomic (mishakula-group/Dechloromonas_agitata_GSM): Exchange and demand reactions (part 1 of 4)
Organism: an organism or community that the file does not name
3310 reactions.

Boundary reactions, medium, both ways: H2O0; Phosphate0; Mn2+0; Zn2+0; Sulfate0; Co2+0; Ni2+0; fe30; Na+0; H+0; NH30; Ca2+0; Cd2+0; chromate0; Cu2+0; Fe2+0; K+0; Molybdate0; Cl-0; Hg2+0; Mg0; Arsenate0; CO20; O20; Methane0; Perchlorate0.
Boundary reactions, medium, leaves the system: NO0; Nitrite0; D-Glucose0; Heme0; L-Leucine0; Galactose0; Putrescine0; Xylose0; L-Valine0; L-Threonine0; Maltose0; Nitrate0; L-Arabinose; Spermidine0; H2S2O30; L-Isoleucine0; Ferrichrome0; L-Malate0; L-Glutamine0; L-Aspartate0; L-Methionine0; L-Cysteine0; L-Glutamate0; L-Histidine0; L-Arginine0; L-Lysine0; Pyruvate0; Acetate0; Arsenite0; CELB; D-Fructose0; Fumarate0; LACT0; Amylotriose0; Ornithine0; Propionate0; PPi0; Puromycin0; L-Rhamnose0; Succinate0; Xanthosine0; L-Fucose; L-Alanine0; Cyanate0; Deoxyguanosine0; Decanoate; ddca0; Myristic acid; tetradecenoate; Palmitate0; hexadecenoate; ocdca0; octadecenoate; Hexanoate0; octanoate0; Maltotetraose0; Thiamin0; Pb; 4-Hydroxyphenylacetate0; D-Arabinose0; CoA0; TRHL0; L-Serine0; Maltodextrin; Nicotinamide0; Benzoate0; Taurine0; Itaconate0; Cytochrome c3+0; Ubiquinol-80; Cytochrome c2+0; Ubiquinone-80; NADP0; mql70; methylmenaquinone 7; GABA0; D-Mannose0; D-Mannitol0; Stachyose0; Deoxycholate0; Maltotridecaose0; Maltooctaose0; Maltohexaose0; Maltoundecaose0; 5-Methylthio-D-ribose0; Urea0; (R)-1,2-Propanediol0; 1,2-Propanediol; Acetaldehyde0; HCN0; DMSO0; Methyl sulfide0; Ethanol0; Formaldehyde0; D-Glyceraldehyde0; H2S0; H20; indol0; Nitrous oxide0; Propanal0; (CH3)3NO0; MTTL0; CO0; Methanol0; N20; hn; n-Butanol0; Acetone0; 1,3-Propanediol0; Butyrate0; Citrate0; 4-Hydroxybenzoate0; Formate0; L-Asparagine0; Glycine0; L-Proline0; L-Tyrosine0; D-Ribose0; S-Adenosyl-L-methionine0; Folate0; Oxalate0; Chlorate; Chlorite; L-Lactate; ethane; Biomass.
Boundary reactions, fraction_reaction, leaves the system: agitata_IDPh_agitata_c upper bound; agitata_rxn00003_agitata_c0_agitata_c lower bound; agitata_rxn00004_agitata_c0_agitata_c lower bound; agitata_rxn00004_agitata_c0_agitata_c upper bound; agitata_CAT_agitata_c upper bound; agitata_GLXCBL_agitata_c upper bound; agitata_PDHam1hi_agitata_c lower bound; agitata_rxn00012_agitata_c0_agitata_c lower bound; agitata_rxn00012_agitata_c0_agitata_c upper bound; agitata_HXAD_agitata_c upper bound; agitata_rxn00019_agitata_c0_agitata_c upper bound; agitata_PPBNGS_agitata_c upper bound; agitata_HMBS_agitata_c upper bound; agitata_ATPM_agitata_c upper bound; agitata_rxn00068_agitata_c0_agitata_c lower bound; agitata_rxn00071_agitata_c0_agitata_c lower bound; agitata_NADDP_agitata_c upper bound; agitata_NADK_agitata_c upper bound; agitata_rxn00078_agitata_c0_agitata_c upper bound; agitata_NADTRHD_agitata_c lower bound; agitata_NADTRHD_agitata_c upper bound; agitata_GLUS_nadph_agitata_c lower bound; agitata_N2PH_agitata_c upper bound; agitata_ADK1_agitata_c lower bound; agitata_ADK1_agitata_c upper bound; agitata_DPCOAK_agitata_c upper bound; agitata_HCO3E_agitata_c lower bound; agitata_HCO3E_agitata_c upper bound; agitata_rxn00103_agitata_c0_agitata_c upper bound; agitata_rxn00104_agitata_c0_agitata_c lower bound; agitata_rxn00104_agitata_c0_agitata_c upper bound; agitata_ANNAT_agitata_c lower bound; agitata_ANNAT_agitata_c upper bound; agitata_PPA2_agitata_c upper bound; agitata_rxn00107_agitata_c0_agitata_c lower bound; agitata_rxn00107_agitata_c0_agitata_c upper bound; agitata_rxn00108_agitata_c0_agitata_c lower bound; agitata_rxn00108_agitata_c0_agitata_c upper bound; agitata_CPS_agitata_c upper bound; agitata_NDPK2_agitata_c lower bound; agitata_NDPK2_agitata_c upper bound; agitata_UMPK_agitata_c lower bound; agitata_UMPK_agitata_c upper bound; agitata_NDP8ex_agitata_c upper bound; agitata_FADDP_agitata_c upper bound; agitata_AFAT_agitata_c lower bound; agitata_AFAT_agitata_c upper bound; agitata_MATm_agitata_c upper bound; agitata_ACPCS_agitata_c lower bound; agitata_ACPCS_agitata_c upper bound; agitata_rxn00131_agitata_c0_agitata_c upper bound; agitata_NTD7_agitata_c upper bound; agitata_NADS1_agitata_c upper bound; agitata_ADPT_agitata_c lower bound; agitata_rxn00145_agitata_c0_agitata_c upper bound; agitata_rxn00146_agitata_c0_agitata_c upper bound; agitata_PPS_agitata_c upper bound; agitata_PYK_agitata_c lower bound; agitata_rxn00149_agitata_c0_agitata_c upper bound; agitata_PPDK_agitata_c upper bound; agitata_PDH_agitata_c upper bound; agitata_MALDDH_agitata_c upper bound; agitata_MDHC_nadp_hr_agitata_c upper bound; agitata_OAADC_agitata_c upper bound; agitata_SERD_L_agitata_c upper bound; agitata_rxn00172_agitata_c0_agitata_c lower bound; agitata_rxn00172_agitata_c0_agitata_c upper bound; agitata_PTAr_agitata_c lower bound; agitata_PTAr_agitata_c upper bound; agitata_MCD_agitata_c upper bound; agitata_ACS_agitata_c upper bound; agitata_r0068_agitata_c upper bound; agitata_ACACT1_agitata_c lower bound; agitata_ACACT1_agitata_c upper bound; agitata_GLU5K_agitata_c lower bound; agitata_GLU5K_agitata_c upper bound; agitata_GDH_agitata_c lower bound; agitata_PUTA3_agitata_c upper bound; agitata_rxn00186_agitata_c0_agitata_c upper bound; agitata_GALh_agitata_c upper bound; agitata_GAM_agitata_c upper bound; agitata_DNGALh_agitata_c upper bound; agitata_ALATA_L_agitata_c lower bound; agitata_ALATA_L_agitata_c upper bound; agitata_ACGS_agitata_c upper bound; agitata_rxn00196_agitata_c0_agitata_c lower bound; agitata_rxn00196_agitata_c0_agitata_c upper bound; agitata_ICDHhr_agitata_c upper bound; agitata_r0082_agitata_c upper bound; agitata_rxn00202_agitata_c0_agitata_c lower bound; agitata_rxn00202_agitata_c0_agitata_c upper bound; agitata_OXGDC_agitata_c upper bound; agitata_rxn00206_agitata_c0_agitata_c upper bound; agitata_rxn00211_agitata_c0_agitata_c lower bound; agitata_rxn00211_agitata_c0_agitata_c upper bound; agitata_rxn00212_agitata_c0_agitata_c upper bound; agitata_rxn00213_agitata_c0_agitata_c lower bound; agitata_rxn00213_agitata_c0_agitata_c upper bound; agitata_rxn00214_agitata_c0_agitata_c lower bound; agitata_rxn00214_agitata_c0_agitata_c upper bound; agitata_HEX1_agitata_c upper bound; agitata_ACKr_agitata_c lower bound; agitata_ACKr_agitata_c upper bound; agitata_r0097_agitata_c upper bound; agitata_AMID4_agitata_c upper bound; agitata_ATGDm_agitata_c lower bound; agitata_ATGDm_agitata_c upper bound; agitata_rxn00238_agitata_c0_agitata_c lower bound; agitata_rxn00238_agitata_c0_agitata_c upper bound; agitata_GK1_agitata_c lower bound; agitata_GK1_agitata_c upper bound; agitata_NTP3_agitata_c upper bound; agitata_PPGPPDP_agitata_c upper bound; agitata_PPCK_agitata_c lower bound; agitata_PPCK_agitata_c upper bound; agitata_MDH_agitata_c lower bound; agitata_MDH_agitata_c upper bound; agitata_PPC_agitata_c lower bound; agitata_rxn00255_agitata_c0_agitata_c lower bound; agitata_rxn00255_agitata_c0_agitata_c upper bound; agitata_CS_agitata_c lower bound; agitata_ASPATh_agitata_c lower bound; agitata_ASPATh_agitata_c upper bound; agitata_ASPO1_agitata_c upper bound; agitata_MOX_agitata_c upper bound; agitata_AGTi_agitata_c upper bound; agitata_ALAR_agitata_c lower bound; agitata_ALAR_agitata_c upper bound; agitata_SUCLm_agitata_c lower bound; agitata_SUCLm_agitata_c upper bound; agitata_rxn00286_agitata_c0_agitata_c lower bound; agitata_rxn00286_agitata_c0_agitata_c upper bound; agitata_MCITL2_agitata_c lower bound; agitata_MCITL2_agitata_c upper bound; agitata_rxn00293_agitata_c0_agitata_c lower bound; agitata_rxn00293_agitata_c0_agitata_c upper bound; agitata_UAG4E_agitata_c lower bound; agitata_UAG4E_agitata_c upper bound; agitata_rxn00298_agitata_c0_agitata_c lower bound; agitata_rxn00298_agitata_c0_agitata_c upper bound; agitata_GTPCI_agitata_c upper bound; agitata_GTPCII2_agitata_c upper bound; agitata_NTPP2_agitata_c upper bound; agitata_rxn00302_agitata_c0_agitata_c upper bound; agitata_GTPDPK_agitata_c upper bound; agitata_GTPOPm_agitata_c lower bound; agitata_PEPCK_re_agitata_c upper bound; agitata_SUCOAS1m_agitata_c upper bound; agitata_DAPDC_agitata_c upper bound; agitata_LYSDC_agitata_c upper bound.
Boundary reactions, fraction_reaction, leaves the system: agitata_MALS_agitata_c lower bound; agitata_ICL_agitata_c lower bound; agitata_ICL_agitata_c upper bound; agitata_ASPK_agitata_c lower bound; agitata_ASPK_agitata_c upper bound; agitata_ASPO6_agitata_c upper bound; agitata_ASNS2_agitata_c upper bound; agitata_ASNN_agitata_c upper bound; agitata_ASP1DC_agitata_c upper bound; agitata_ASPT_agitata_c upper bound; agitata_GTHS_agitata_c upper bound; agitata_PAPSSH_agitata_c upper bound; agitata_NTD4_agitata_c upper bound; agitata_CYTK1_agitata_c upper bound; agitata_SADT_agitata_c lower bound; agitata_SADT_agitata_c upper bound; agitata_ACP1_FMN_agitata_c upper bound; agitata_RBFK_agitata_c upper bound; agitata_ARGN_agitata_c upper bound; agitata_DCTPD2_agitata_c upper bound; agitata_NTP5_agitata_c upper bound; agitata_NDPK3_agitata_c lower bound; agitata_NDPK3_agitata_c upper bound; agitata_CTPS1_agitata_c upper bound; agitata_PYK4_agitata_c lower bound; agitata_CTPS2_agitata_c upper bound; agitata_CBPS_agitata_c upper bound; agitata_ASNS1_agitata_c upper bound; agitata_rxn00417_agitata_c0_agitata_c lower bound; agitata_rxn00417_agitata_c0_agitata_c upper bound; agitata_PSP_agitata_c upper bound; agitata_SAT_agitata_c upper bound; agitata_SERR_agitata_c lower bound; agitata_SERR_agitata_c upper bound; agitata_SERHL_agitata_c lower bound; agitata_SERHL_agitata_c upper bound; agitata_ALDD1_agitata_c upper bound; agitata_TDP_agitata_c upper bound; agitata_TMPK_agitata_c upper bound; agitata_r0163_agitata_c upper bound; agitata_rxn00442_agitata_c0_agitata_c lower bound; agitata_rxn00451_agitata_c0_agitata_c lower bound; agitata_rxn00451_agitata_c0_agitata_c upper bound; agitata_AHSERL_agitata_c upper bound; agitata_METGL_agitata_c upper bound; agitata_ENO_agitata_c lower bound; agitata_ENO_agitata_c upper bound; agitata_PYK2_agitata_c lower bound; agitata_UAGCVT_agitata_c upper bound; agitata_NTPP8_agitata_c upper bound; agitata_ORNTA_agitata_c lower bound; agitata_ORNTA_agitata_c upper bound; agitata_TRPS2_agitata_c upper bound; agitata_TRPTA_agitata_c lower bound; agitata_TRPTA_agitata_c upper bound; agitata_AROH_agitata_c upper bound; agitata_rxn00493_agitata_c0_agitata_c lower bound; agitata_rxn00493_agitata_c0_agitata_c upper bound; agitata_PSPPS_agitata_c upper bound; agitata_LDH_L_agitata_c lower bound; agitata_LDH_L_agitata_c upper bound; agitata_rxn00502_agitata_c0_agitata_c upper bound; agitata_rxn00504_agitata_c0_agitata_c upper bound; agitata_ALDD2x_agitata_c upper bound; agitata_ALDD2y_agitata_c upper bound; agitata_SSALy_agitata_c upper bound; agitata_GLYCLTDx_agitata_c upper bound; agitata_ITPA_agitata_c upper bound; agitata_NTPP9_agitata_c upper bound; agitata_NDPK9_agitata_c lower bound; agitata_NDPK9_agitata_c upper bound; agitata_PYK5_agitata_c lower bound; agitata_r0354_agitata_c upper bound; agitata_rxn00519_agitata_c0_agitata_c upper bound; agitata_rxn00520_agitata_c0_agitata_c upper bound; agitata_TYRTA_agitata_c lower bound; agitata_TYRTA_agitata_c upper bound; agitata_rxn00532_agitata_c0_agitata_c lower bound; agitata_rxn00532_agitata_c0_agitata_c upper bound; agitata_ACCOAC_agitata_c upper bound; agitata_ALCD2ir_agitata_c upper bound; agitata_rxn00545_agitata_c0_agitata_c upper bound; agitata_rxn00547_agitata_c0_agitata_c upper bound; agitata_rxn00549_agitata_c0_agitata_c upper bound; agitata_rxn00551_agitata_c0_agitata_c upper bound; agitata_rxn00554_agitata_c0_agitata_c upper bound; agitata_rxn00555_agitata_c0_agitata_c lower bound; agitata_rxn00555_agitata_c0_agitata_c upper bound; agitata_rxn00556_agitata_c0_agitata_c upper bound; agitata_rxn00557_agitata_c0_agitata_c upper bound; agitata_rxn00558_agitata_c0_agitata_c lower bound; agitata_rxn00558_agitata_c0_agitata_c upper bound; agitata_rxn00559_agitata_c0_agitata_c lower bound; agitata_rxn00559_agitata_c0_agitata_c upper bound; agitata_CYSDS_agitata_c upper bound; agitata_rxn00567_c0 lower bound; agitata_NTRIR2y_agitata_c lower bound; agitata_NITR_agitata_c lower bound; agitata_rxn00572_agitata_c0_agitata_c lower bound; agitata__3OXCOAT_agitata_c lower bound; agitata_MMM2_agitata_c lower bound; agitata_MMM2_agitata_c upper bound; agitata_G6PDH2er_agitata_c lower bound; agitata_G6PDH2er_agitata_c upper bound; agitata_G3PD2_agitata_c lower bound; agitata_G3PD2_agitata_c upper bound; agitata_SULR_agitata_c lower bound; agitata_KHK_agitata_c upper bound; agitata_rxn00635_agitata_c0_agitata_c upper bound; agitata_rxn00638_agitata_c0_agitata_c lower bound; agitata_rxn00638_agitata_c0_agitata_c upper bound; agitata_MAN1PT_agitata_c upper bound; agitata_GCL_agitata_c upper bound; agitata_CYSAT_agitata_c lower bound; agitata_CYSAT_agitata_c upper bound; agitata_CYSS_agitata_c upper bound; agitata_AMPTASECG_agitata_c upper bound; agitata_rxn00651_agitata_c0_agitata_c upper bound; agitata_rxn00652_agitata_c0_agitata_c lower bound; agitata_rxn00652_agitata_c0_agitata_c upper bound; agitata_ALDD22x_agitata_c lower bound; agitata_ALDD22x_agitata_c upper bound; agitata_BUPN_agitata_c upper bound; agitata_PCNO_agitata_c upper bound; agitata_rxn00669_agitata_c0_agitata_c lower bound; agitata_rxn00669_agitata_c0_agitata_c upper bound; agitata_PCPPTh_agitata_c lower bound; agitata_PCPPTh_agitata_c upper bound; agitata_MMSAD1_agitata_c upper bound; agitata_rxn00674_agitata_c0_agitata_c upper bound; agitata_rxn00675_agitata_c0_agitata_c upper bound; agitata_ACACT10m_agitata_c lower bound; agitata_ACACT10m_agitata_c upper bound; agitata_rxn00678_agitata_c0_agitata_c lower bound; agitata_rxn00678_agitata_c0_agitata_c upper bound; agitata_MCITS_agitata_c lower bound; agitata_DHFR_agitata_c lower bound; agitata_DHFR_agitata_c upper bound; agitata_FTHFLi_agitata_c upper bound; agitata_FTHFD_agitata_c upper bound; agitata_GHMT_agitata_c lower bound; agitata_GHMT_agitata_c upper bound; agitata_METS_agitata_c upper bound; agitata_GLGC_agitata_c lower bound; agitata_GLGC_agitata_c upper bound; agitata_PGMT_agitata_c lower bound; agitata_PGMT_agitata_c upper bound; agitata_NTD2_agitata_c upper bound; agitata_OMPDC_agitata_c upper bound; agitata_ANS2_agitata_c upper bound.
Boundary reactions, fraction_reaction, leaves the system: agitata_ANS_agitata_c upper bound; agitata_rxn00735_agitata_c0_agitata_c lower bound; agitata_TAL_agitata_c upper bound; agitata_rxn00742_agitata_c0_agitata_c upper bound; agitata_ALKP_agitata_c upper bound; agitata_DHAK_agitata_c upper bound; agitata_TPI_agitata_c lower bound; agitata_TPI_agitata_c upper bound; agitata_GLYCDx_agitata_c lower bound; agitata_GLYCDx_agitata_c upper bound; agitata_ALCD19_agitata_c lower bound; agitata_ALCD19_agitata_c upper bound; agitata_rxn00770_agitata_c0_agitata_c upper bound; agitata_rxn00777_agitata_c0_agitata_c lower bound; agitata_rxn00777_agitata_c0_agitata_c upper bound; agitata_rxn00778_agitata_c0_agitata_c lower bound; agitata_rxn00778_agitata_c0_agitata_c upper bound; agitata_rxn00779_agitata_c0_agitata_c upper bound; agitata_TRIOK_agitata_c upper bound; agitata_GAPD_agitata_c lower bound; agitata_GAPD_agitata_c upper bound; agitata_rxn00785_agitata_c0_agitata_c lower bound; agitata_rxn00785_agitata_c0_agitata_c upper bound; agitata_FBA_agitata_c lower bound; agitata_FBA_agitata_c upper bound; agitata_ATPPRT_agitata_c lower bound; agitata_GLUPRT_agitata_c lower bound; agitata_ANPRT_agitata_c lower bound; agitata_URIH_agitata_c lower bound; agitata_URIH_agitata_c upper bound; agitata_FUM_agitata_c lower bound; agitata_FUM_agitata_c upper bound; agitata_ADSL1r_agitata_c lower bound; agitata_ADSL1r_agitata_c upper bound; agitata_rxn00802_agitata_c0_agitata_c lower bound; agitata_rxn00802_agitata_c0_agitata_c upper bound; agitata_BCTA_glu_h_agitata_c lower bound; agitata_BCTA_glu_h_agitata_c upper bound; agitata_IDIh_agitata_c lower bound; agitata_IDIh_agitata_c upper bound; agitata_NTD11_agitata_c upper bound; agitata_ICH_agitata_c lower bound; agitata_ICH_agitata_c upper bound; agitata_IMPD_agitata_c lower bound; agitata_IMPD_agitata_c upper bound; agitata_HXPRT_agitata_c lower bound; agitata_ADSS_agitata_c upper bound; agitata_NDPK8_agitata_c lower bound; agitata_NDPK8_agitata_c upper bound; agitata_DAPOP_agitata_c lower bound; agitata_r0355_agitata_c upper bound; agitata_rxn00842_agitata_c0_agitata_c upper bound; agitata_ALAALAr_agitata_c upper bound; agitata_CMPA_agitata_c upper bound; agitata_PTRCTA_agitata_c upper bound; agitata_HDH_agitata_c upper bound; agitata_rxn00863_agitata_c0_agitata_c upper bound; agitata_rxn00865_agitata_c0_agitata_c lower bound; agitata_rxn00865_agitata_c0_agitata_c upper bound; agitata_PBUTT_agitata_c lower bound; agitata_PBUTT_agitata_c upper bound; agitata_ACOA40OR_agitata_c upper bound; agitata_rxn00873_agitata_c0_agitata_c upper bound; agitata_ACACT2_agitata_c lower bound; agitata_ACACT2_agitata_c upper bound; agitata_rxn00875_agitata_c0_agitata_c lower bound; agitata_rxn00875_agitata_c0_agitata_c upper bound; agitata_ACGAMK_agitata_c upper bound; agitata_rxn00898_agitata_c0_agitata_c upper bound; agitata_OIVD2_agitata_c upper bound; agitata_IPPS_agitata_c lower bound; agitata_BCTA_val_h_agitata_c lower bound; agitata_BCTA_val_h_agitata_c upper bound; agitata_VPAMTr_agitata_c lower bound; agitata_VPAMTr_agitata_c upper bound; agitata__2DHPFALDL_agitata_c lower bound; agitata_MTHFD_agitata_c lower bound; agitata_MTHFD_agitata_c upper bound; agitata_GLYCL_agitata_c upper bound; agitata_MOHMT_agitata_c lower bound; agitata_MOHMT_agitata_c upper bound; agitata_GMP5N_agitata_c upper bound; agitata_GPAR_agitata_c lower bound; agitata_GMPS_agitata_c upper bound; agitata_GMPS2_agitata_c upper bound; agitata_ADD_agitata_c upper bound; agitata_rxn00934_agitata_c0_agitata_c upper bound; agitata_FACOAE160_agitata_c upper bound; agitata_ACOAR7m_agitata_c lower bound; agitata_ACOA160OR_agitata_c upper bound; agitata_FACOAL160_agitata_c upper bound; agitata_rxn00949_agitata_c0_agitata_c upper bound; agitata_rxn00950_agitata_c0_agitata_c upper bound; agitata_AHHST_agitata_c upper bound; agitata_VNDH_2_agitata_c lower bound; agitata_VNDH_2_agitata_c upper bound; agitata_CHRPL_agitata_c lower bound; agitata_ACONT_agitata_c lower bound; agitata_ACONT_agitata_c upper bound; agitata_ACONTa_agitata_c lower bound; agitata_ACONTa_agitata_c upper bound; agitata_AM6PTh_agitata_c upper bound; agitata_r0360_agitata_c upper bound; agitata_r0361_agitata_c upper bound; agitata_GCALDD_agitata_c lower bound; agitata_GCALDD_agitata_c upper bound; agitata_rxn00985_agitata_c0_agitata_c lower bound; agitata_rxn00985_agitata_c0_agitata_c upper bound; agitata_rxn00986_agitata_c0_agitata_c upper bound; agitata_AACOAT_agitata_c upper bound; agitata_ACACCT_agitata_c lower bound; agitata_ACACCT_agitata_c upper bound; agitata_rxn00991_agitata_c0_agitata_c upper bound; agitata_rxn00993_agitata_c0_agitata_c lower bound; agitata_rxn01000_agitata_c0_agitata_c upper bound; agitata_UGE_agitata_c lower bound; agitata_UGE_agitata_c upper bound; agitata_GLYCDH_1_agitata_c lower bound; agitata_GLYCDH_1_agitata_c upper bound; agitata_ASPCT_agitata_c lower bound; agitata_ASPCT_agitata_c upper bound; agitata_OCBT_agitata_c upper bound; agitata_MTAP_agitata_c lower bound; agitata_MTAP_agitata_c upper bound; agitata_BZDH_agitata_c lower bound; agitata_BZDH_agitata_c upper bound; agitata_XYLR_agitata_c lower bound; agitata_XYLR_agitata_c upper bound; agitata_rxn01048_agitata_c0_agitata_c upper bound; agitata_LCADi_agitata_c upper bound; agitata_rxn01056_agitata_c0_agitata_c lower bound; agitata_rxn01056_agitata_c0_agitata_c upper bound; agitata_THRS_agitata_c lower bound; agitata_THRS_agitata_c upper bound; agitata_rxn01075_agitata_c0_agitata_c lower bound; agitata_rxn01075_agitata_c0_agitata_c upper bound; agitata_PGK_agitata_c lower bound; agitata_PGK_agitata_c upper bound; agitata_rxn01104_agitata_c0_agitata_c upper bound; agitata_PGM_agitata_c lower bound; agitata_PGM_agitata_c upper bound; agitata_RPE_agitata_c lower bound; agitata_RPE_agitata_c upper bound; agitata_A5PISO_agitata_c lower bound; agitata_A5PISO_agitata_c upper bound; agitata_ATDAMh_agitata_c lower bound; agitata_ATDAMh_agitata_c upper bound; agitata_rxn01136_agitata_c0_agitata_c lower bound; agitata_rxn01136_agitata_c0_agitata_c upper bound; agitata_ADA_agitata_c upper bound.
Boundary reactions, fraction_reaction, leaves the system: agitata_PUNP1_agitata_c lower bound; agitata_PUNP1_agitata_c upper bound; agitata_NTD5_agitata_c upper bound; agitata_TMDPP_agitata_c lower bound; agitata_TMDPP_agitata_c upper bound; agitata_rxn01153_agitata_c0_agitata_c upper bound; agitata_rxn01169_agitata_c0_agitata_c upper bound; agitata__3HPPD_agitata_c lower bound; agitata__3HPPD_agitata_c upper bound; agitata_rxn01200_agitata_c0_agitata_c lower bound; agitata_rxn01200_agitata_c0_agitata_c upper bound; agitata_OIVD1m_agitata_c upper bound; agitata_rxn01210_agitata_c0_agitata_c upper bound; agitata_MTHFC_agitata_c lower bound; agitata_MTHFC_agitata_c upper bound; agitata_DMATT_agitata_c lower bound; agitata_DMATT_agitata_c upper bound; agitata_CYTK2_agitata_c lower bound; agitata_CYTK2_agitata_c upper bound; agitata_NDP6_agitata_c upper bound; agitata_DCTPDPm_agitata_c upper bound; agitata_LCYSTCBOXL_agitata_c upper bound; agitata_GCC2cm_agitata_c lower bound; agitata_GCC2cm_agitata_c upper bound; agitata_rxn01242_agitata_c0_agitata_c upper bound; agitata_rxn01243_agitata_c0_agitata_c upper bound; agitata_CHORS_agitata_c upper bound; agitata_CHORM_agitata_c upper bound; agitata_ADCS_agitata_c lower bound; agitata_ADCS_agitata_c upper bound; agitata_PPND_agitata_c upper bound; agitata_rxn01270_agitata_c0_agitata_c lower bound; agitata_rxn01270_agitata_c0_agitata_c upper bound; agitata_LCADi_D_agitata_c upper bound; agitata_GLYOX_agitata_c upper bound; agitata_HOXPRm_agitata_c lower bound; agitata_HOXPRm_agitata_c upper bound; agitata_GLYALDDr_agitata_c upper bound; agitata_rxn01290_agitata_c0_agitata_c lower bound; agitata_rxn01290_agitata_c0_agitata_c upper bound; agitata_XAO2_agitata_c upper bound; agitata_HSK_agitata_c upper bound; agitata_HSDH_agitata_c lower bound; agitata_HSDH_agitata_c upper bound; agitata_HSST_agitata_c upper bound; agitata_rxn01305_agitata_c0_agitata_c lower bound; agitata_rxn01305_agitata_c0_agitata_c upper bound; agitata_rxn01310_agitata_c0_agitata_c lower bound; agitata_rxn01310_agitata_c0_agitata_c upper bound; agitata_MPPM_agitata_c lower bound; agitata_MPPM_agitata_c upper bound; agitata_E4PD_agitata_c lower bound; agitata_E4PD_agitata_c upper bound; agitata_DDPA_agitata_c upper bound; agitata_rxn01333_agitata_c0_agitata_c lower bound; agitata_rxn01333_agitata_c0_agitata_c upper bound; agitata_FBA3_agitata_c lower bound; agitata_FBA3_agitata_c upper bound; agitata_PFK_3_agitata_c upper bound; agitata_rxn01346_agitata_c0_agitata_c upper bound; agitata_rxn01347_agitata_c0_agitata_c upper bound; agitata_rxn01348_agitata_c0_agitata_c upper bound; agitata_NTPP1_agitata_c upper bound; agitata_ATDGDm_agitata_c lower bound; agitata_ATDGDm_agitata_c upper bound; agitata_AGPOP_agitata_c lower bound; agitata_PPCOAC_agitata_c upper bound; agitata_PUNP5_agitata_c lower bound; agitata_PUNP5_agitata_c upper bound; agitata_ORPT_agitata_c lower bound; agitata_PYNP2r_agitata_c lower bound; agitata_PYNP2r_agitata_c upper bound; agitata_r0422_agitata_c lower bound; agitata_r0422_agitata_c upper bound; agitata_ACONTb_agitata_c lower bound; agitata_ACONTb_agitata_c upper bound; agitata_APAPTm_agitata_c lower bound; agitata_APAPTm_agitata_c upper bound; agitata__2OXOADOXm_agitata_c upper bound; agitata_rxn01419_agitata_c0_agitata_c upper bound; agitata_OXAGm_agitata_c upper bound; agitata_rxn01424_agitata_c0_agitata_c upper bound; agitata_rxn01434_agitata_c0_agitata_c upper bound; agitata_HEX10_agitata_c upper bound; agitata_r0363_agitata_c upper bound; agitata_r0364_agitata_c upper bound; agitata_NTD8_agitata_c upper bound; agitata_PUNP4_agitata_c lower bound; agitata_PUNP4_agitata_c upper bound; agitata_HACD1_agitata_c upper bound; agitata_rxn01453_agitata_c0_agitata_c lower bound; agitata_AABHH_agitata_c lower bound; agitata_AABHH_agitata_c upper bound; agitata_DHORTS_agitata_c lower bound; agitata_DHORTS_agitata_c upper bound; agitata_FPPSh_agitata_c upper bound; agitata_r0480_agitata_c lower bound; agitata_r0480_agitata_c upper bound; agitata_ACGAM6PS_agitata_c upper bound; agitata_PGAMT_agitata_c lower bound; agitata_PGAMT_agitata_c upper bound; agitata_rxn01496_agitata_c0_agitata_c lower bound; agitata_rxn01496_agitata_c0_agitata_c upper bound; agitata_rxn01503_agitata_c0_agitata_c lower bound; agitata_rxn01503_agitata_c0_agitata_c upper bound; agitata_rxn01504_agitata_c0_agitata_c lower bound; agitata_rxn01504_agitata_c0_agitata_c upper bound; agitata_rxn01505_agitata_c0_agitata_c lower bound; agitata_rxn01505_agitata_c0_agitata_c upper bound; agitata_NTD6_agitata_c upper bound; agitata_DGK1_agitata_c lower bound; agitata_DGK1_agitata_c upper bound; agitata_NDPK4_agitata_c lower bound; agitata_NDPK4_agitata_c upper bound; agitata_DTMPK_agitata_c lower bound; agitata_DTMPK_agitata_c upper bound; agitata_URIDK2m_agitata_c lower bound; agitata_URIDK2m_agitata_c upper bound; agitata_DUTPDP_agitata_c upper bound; agitata_TMDS_agitata_c upper bound; agitata_NTD1_agitata_c upper bound; agitata_RADH_agitata_c lower bound; agitata_RADH_agitata_c upper bound; agitata_RDH1_agitata_c lower bound; agitata_RDH1_agitata_c upper bound; agitata_rxn01539_agitata_c0_agitata_c lower bound; agitata_XPPT_agitata_c lower bound; agitata_PUNP3_agitata_c lower bound; agitata_PUNP3_agitata_c upper bound; agitata_Q23DO_agitata_c lower bound; agitata_Q23DO_agitata_c upper bound; agitata_BCTA_agitata_c lower bound; agitata_BCTA_agitata_c upper bound; agitata_DHFOR_agitata_c upper bound; agitata_rxn01603_agitata_c0_agitata_c upper bound; agitata_rxn01615_agitata_c0_agitata_c lower bound; agitata_rxn01615_agitata_c0_agitata_c upper bound; agitata_FCLPA_agitata_c lower bound; agitata_FCLPA_agitata_c upper bound; agitata_G1SAT_agitata_c lower bound; agitata_G1SAT_agitata_c upper bound; agitata_APTNAT_agitata_c lower bound; agitata_APTNAT_agitata_c upper bound; agitata_ORNTAC_agitata_c upper bound; agitata_ASAD_agitata_c lower bound; agitata_ASAD_agitata_c upper bound; agitata_rxn01644_agitata_c0_agitata_c upper bound; agitata_PNP_agitata_c upper bound; agitata_NP1_agitata_c upper bound; agitata_PYNP1_agitata_c lower bound.
Boundary reactions, fraction_reaction, leaves the system: agitata_PYNP1_agitata_c upper bound; agitata_PUNP7_agitata_c upper bound; agitata_FOMETRi_agitata_c lower bound; agitata_FOMETRi_agitata_c upper bound; agitata_FTCL_agitata_c upper bound; agitata_rxn01666_agitata_c0_agitata_c upper bound; agitata_rxn01667_agitata_c0_agitata_c lower bound; agitata_NMNHYD_agitata_c upper bound; agitata_DCTPD_agitata_c upper bound; agitata_NDPK7_agitata_c lower bound; agitata_NDPK7_agitata_c upper bound; agitata_G1PTT_agitata_c lower bound; agitata_G1PTT_agitata_c upper bound; agitata_NTP8_agitata_c upper bound; agitata_NDPK6_agitata_c lower bound; agitata_NDPK6_agitata_c upper bound; agitata_G3PL_agitata_c lower bound; agitata_G3PL_agitata_c upper bound; agitata_PUNP8_agitata_c lower bound; agitata_PUNP8_agitata_c upper bound; agitata_ALCD3_agitata_c lower bound; agitata_ALCD3_agitata_c upper bound; agitata_OXPTNDH_agitata_c lower bound; agitata_OXPTNDH_agitata_c upper bound; agitata_ITCOALm_agitata_c lower bound; agitata_ITCOALm_agitata_c upper bound; agitata_ITCOAL1m_agitata_c lower bound; agitata_ITCOAL1m_agitata_c upper bound; agitata_rxn01733_agitata_c0_agitata_c lower bound; agitata_rxn01733_agitata_c0_agitata_c upper bound; agitata_rxn01734_agitata_c0_agitata_c lower bound; agitata_rxn01734_agitata_c0_agitata_c upper bound; agitata_CTINBL_agitata_c lower bound; agitata_CTINBL_agitata_c upper bound; agitata_SHKK_agitata_c upper bound; agitata_SHK3Dr_agitata_c lower bound; agitata_SHK3Dr_agitata_c upper bound; agitata_rxn01741_agitata_c0_agitata_c lower bound; agitata_rxn01741_agitata_c0_agitata_c upper bound; agitata_rxn01745_agitata_c0_agitata_c lower bound; agitata_rxn01745_agitata_c0_agitata_c upper bound; agitata_AATC_agitata_c lower bound; agitata_AATC_agitata_c upper bound; agitata_PANTS_agitata_c upper bound; agitata_DURIPP_agitata_c lower bound; agitata_DURIPP_agitata_c upper bound; agitata_GLUTCOADHc upper bound; agitata_rxn01816_agitata_c0_agitata_c lower bound; agitata_rxn01816_agitata_c0_agitata_c upper bound; agitata_LALDD2_agitata_c lower bound; agitata_LALDD2_agitata_c upper bound; agitata_AACTOOR_agitata_c upper bound; agitata_GLYOX_1_agitata_c lower bound; agitata_GLYOX_1_agitata_c upper bound; agitata_ALCD22_L_agitata_c lower bound; agitata_ALCD22_L_agitata_c upper bound; agitata_ALDD19xr_agitata_c upper bound; agitata_AMID2_agitata_c upper bound; agitata_ABUTD_agitata_c upper bound; agitata_DADA_agitata_c upper bound; agitata_PUNP2_agitata_c lower bound; agitata_PUNP2_agitata_c upper bound; agitata_BETALDHy_agitata_c upper bound; agitata_FBA2_agitata_c lower bound; agitata_FBA2_agitata_c upper bound; agitata_PDHbr_agitata_c lower bound; agitata_PDHbr_agitata_c upper bound; agitata_rxn01872_agitata_c0_agitata_c lower bound; agitata_rxn01872_agitata_c0_agitata_c upper bound; agitata_rxn01873_agitata_c0_agitata_c lower bound; agitata_rxn01873_agitata_c0_agitata_c upper bound; agitata_ALCD25xi_agitata_c lower bound; agitata_ALCD25xi_agitata_c upper bound; agitata_rxn01906_agitata_c0_agitata_c lower bound; agitata_rxn01906_agitata_c0_agitata_c upper bound; agitata_ACGK_agitata_c lower bound; agitata_ACGK_agitata_c upper bound; agitata_r0558_agitata_c lower bound; agitata_r0558_agitata_c upper bound; agitata_rxn01939_agitata_c0_agitata_c lower bound; agitata_rxn01939_agitata_c0_agitata_c upper bound; agitata__4HALDD_agitata_c upper bound; agitata_rxn01947_agitata_c0_agitata_c lower bound; agitata_rxn01947_agitata_c0_agitata_c upper bound; agitata_NTD10_agitata_c upper bound; agitata_NTPP11_agitata_c upper bound; agitata_SERH_agitata_c upper bound; agitata_DAPDA_agitata_c upper bound; agitata_SDPDS_agitata_c upper bound; agitata_DAPE_agitata_c lower bound; agitata_DAPE_agitata_c upper bound; agitata_G6PBDH_agitata_c lower bound; agitata_G6PBDH_agitata_c upper bound; agitata_rxn01977_agitata_c0_agitata_c lower bound; agitata_rxn01977_agitata_c0_agitata_c upper bound; agitata_PUNP6_agitata_c lower bound; agitata_PUNP6_agitata_c upper bound; agitata_PPM2_agitata_c lower bound; agitata_PPM2_agitata_c upper bound; agitata_rxn01993_agitata_c0_agitata_c lower bound; agitata_rxn01993_agitata_c0_agitata_c upper bound; agitata_MME_agitata_c lower bound; agitata_MME_agitata_c upper bound; agitata_TDPGDH_agitata_c upper bound; agitata_TDPDRE_agitata_c lower bound; agitata_TDPDRE_agitata_c upper bound; agitata_TDPDRR_agitata_c lower bound; agitata_TDPDRR_agitata_c upper bound; agitata_UAMAGS_agitata_c upper bound; agitata_rxn02009_agitata_c0_agitata_c upper bound; agitata_rxn02011_agitata_c0_agitata_c upper bound; agitata_rxn02041_agitata_c0_agitata_c lower bound; agitata_rxn02041_agitata_c0_agitata_c upper bound; agitata_PSP_D_agitata_c upper bound; agitata_ASAPT_agitata_c lower bound; agitata_ASAPT_agitata_c upper bound; agitata_rxn02106_agitata_c0_agitata_c lower bound; agitata_rxn02106_agitata_c0_agitata_c upper bound; agitata_rxn02107_agitata_c0_agitata_c lower bound; agitata_rxn02107_agitata_c0_agitata_c upper bound; agitata_rxn02121_agitata_c0_agitata_c lower bound; agitata_rxn02121_agitata_c0_agitata_c upper bound; agitata_APNPT_agitata_c upper bound; agitata_rxn02138_agitata_c0_agitata_c lower bound; agitata_rxn02138_agitata_c0_agitata_c upper bound; agitata_DNADDP_agitata_c upper bound; agitata_NNATm_agitata_c lower bound; agitata_NNATm_agitata_c upper bound; agitata_rxn02159_agitata_c0_agitata_c lower bound; agitata_rxn02159_agitata_c0_agitata_c upper bound; agitata_HISTP_agitata_c upper bound; agitata_ECOAH1_agitata_c lower bound; agitata_ECOAH1_agitata_c upper bound; agitata_rxn02168_agitata_c0_agitata_c lower bound; agitata_rxn02168_agitata_c0_agitata_c upper bound; agitata_APPAT_agitata_c lower bound; agitata_APPAT_agitata_c upper bound; agitata_DPCOAPP_agitata_c upper bound; agitata_HPHL_agitata_c lower bound; agitata_HPHL_agitata_c upper bound; agitata_rxn02185_agitata_c0_agitata_c lower bound; agitata_rxn02185_agitata_c0_agitata_c upper bound; agitata_rxn02186_agitata_c0_agitata_c upper bound; agitata_rxn02200_agitata_c0_agitata_c upper bound; agitata_rxn02201_agitata_c0_agitata_c upper bound; agitata_ALCD21_D_agitata_c lower bound; agitata_ALCD21_D_agitata_c upper bound; agitata_DHQS_agitata_c upper bound; agitata_DHQTi_agitata_c upper bound; agitata_AMID3_agitata_c upper bound.